One subsystem of mergedModel (LewisLabUCSD/celegans_reconciliation), a genome-scale metabolic model of Caenorhabditis elegans: 5 reactions and 2 genes.

reaction | equation | compartment | EC | gene rule | PMID
Fructokinase | Beta-D-fructose + ATP -> D-Fructose 6-phosphate + 2 H+ + ADP | cytosol | - | hxk-1 | -
RXN909 280 c | Alpha-D-glucose 6-phosphate -> D-Fructose 6-phosphate | cytosol | - | gpi-1 | -
Fructokinase | Beta-D-fructose + ATP -> D-Fructose 6-phosphate + 2 H+ + ADP | nucleus | - | hxk-1 | -
RXN909 280 m | Alpha-D-glucose 6-phosphate -> D-Fructose 6-phosphate | mitochondrion | - | gpi-1 | -
1-phosphofructokinase | fructose-1-phosphate + ATP -> D-Fructose 1,6-bisphosphate + 2 H+ + ADP | cytosol | - | - | -

Subsystem: amino sugar and nucleotide sugar metabolism